Cardiolipin Biosynthesis CL(20:2(11Z,14Z)/20:2(11Z,14Z)/18:0/18:0) (SMP0246653)

Organism: Homo sapiens
Category: Metabolite Pathway / Metabolic

Description
Cardiolipin (CL) is an important component of the inner mitochondrial membrane where it constitutes about 20% of the total lipid composition. It is essential for the optimal function of numerous enzymes that are involved in mitochondrial energy metabolism (Wikipedia). Cardiolipin biosynthesis occurs mainly in the mitochondria, but there also exists an alternative synthesis route for CDP-diacylglycerol that takes place in the endoplasmic reticulum. This second route may supplement this pathway. All membrane-localized enzymes are coloured dark green in the image. First, dihydroxyacetone phosphate (or glycerone phosphate) from glycolysis is used by the cytosolic enzyme glycerol-3-phosphate dehydrogenase [NAD(+)] to synthesize sn-glycerol 3-phosphate. Second, the mitochondrial outer membrane enzyme glycerol-3-phosphate acyltransferase esterifies an acyl-group to the sn-1 position of sn-glycerol 3-phosphate to form 1-acyl-sn-glycerol 3-phosphate (lysophosphatidic acid or LPA). Third, the enzyme 1-acyl-sn-glycerol-3-phosphate acyltransferase converts LPA into phosphatidic acid (PA or 1,2-diacyl-sn-glycerol 3-phosphate) by esterifying an acyl-group to the sn-2 position of the glycerol backbone. PA is then transferred to the inner mitochondrial membrane to continue cardiolipin synthesis. Fourth, magnesium-dependent phosphatidate cytidylyltransferase catalyzes the conversion of PA into CDP-diacylglycerol. Fifth, CDP-diacylglycerol--glycerol-3-phosphate 3-phosphatidyltransferase synthesizes phosphatidylglycerophosphate (PGP). Sixth, phosphatidylglycerophosphatase and protein-tyrosine phosphatase dephosphorylates PGP to form phosphatidylglycerol (PG). Last, cardiolipin synthase catalyzes the synthesis of cardiolipin by transferring a phosphatidyl group from a second CDP-diacylglycerol to PG. It requires a divalent metal cation cofactor.

Reactions among these elements
1. Dihydroxyacetone phosphate + NADH => Glycerol 3-phosphate + NAD; catalyst: Glycerol-3-phosphate dehydrogenase [NAD(+)], cytoplasmic (GPD1)
2. Eicosadienoyl-CoA + Glycerol 3-phosphate => Coenzyme A + LysoPA(20:2(11Z,14Z)/0:0); catalyst: Glycerol-3-phosphate acyltransferase (GPAM)
3. LysoPA(20:2(11Z,14Z)/0:0) + Eicosadienoyl-CoA => Coenzyme A + PA(20:2(11Z,14Z)/20:2(11Z,14Z)); catalyst: 1-Acyl-sn-glycerol-3-phosphate acyltransferase epsilon

Proteins
Glycerol-3-phosphate dehydrogenase [NAD(+)], cytoplasmic (GPD1, P21695); 1-Acyl-sn-glycerol-3-phosphate acyltransferase epsilon (AGPAT5, Q9NUQ2); Phosphatidate cytidylyltransferase 2 (CDS2, O95674); CDP-diacylglycerol--glycerol-3-phosphate 3-phosphatidyltransferase, mitochondrial (PGS1, Q32NB8); Phosphatidylglycerophosphatase and protein-tyrosine phosphatase 1 (PTPMT1, Q8WUK0); Cardiolipin synthase (CRLS1, Q9UJA2); Glycerol-3-phosphate acyltransferase

Genes in the diagram
GPAM

Metabolites
CDP-DG(18:0/18:0); Coenzyme A; Cytidine monophosphate; Cytidine triphosphate; Dihydroxyacetone phosphate; Eicosadienoyl-CoA; Glycerol 3-phosphate; Hydrogen Ion; LysoPA(20:2(11Z,14Z)/0:0); NAD; NADH; PA(20:2(11Z,14Z)/20:2(11Z,14Z)); PG(16:0/16:0); Phosphate; Pyrophosphate; Water

References
PMID 16678169, PMID 21173190, PMID 22409430, PMID 18238778, PMID 16460752, PMID 24549054, PMID 7772607, PMID 14702039, PMID 17974005